SRR9205562.asm1 (Gibbons-Lab/2021_microbiome_course_data): Lysine metabolism
Organism: an organism or community that the file does not name
5 reactions and 3 genes.
The model file names no subsystems; reactions are grouped by the subsystem or pathway that their identifiers have in BiGG, VMH, KEGG or MetaCyc, so a group may be only a fragment of its pathway.

- L 2 Aminoadipate 6 semialdehyde + H2O + NAD+ -> L 2 Aminoadipate + 2 H+ + NADH in the cytosol. L-aminoadipate-semialdehyde dehydrogenase (NADH) (EC 1.2.1.31), no gene assigned. Rhea 12308, 12309; KEGG R03102; MetaNetX MNXR95158.
- 2 Oxoadipate + L-Glutamate <-> L 2 Aminoadipate + 2-Oxoglutarate in the cytosol. 2 aminoadipate transaminase (EC 2.6.1.39), encoded by k141_93_366. Rhea 12601, 12602; KEGG R01939; MetaNetX MNXR95160.
- ATP + CoA + Glutarate -> ADP + Glutaryl-CoA mitochondria + Phosphate in the cytosol. Glutaryl-CoA synthetase (EC 6.2.1.6), encoded by k141_58_150. Rhea 14169, 14170; KEGG R02402; MetaNetX MNXR100212.
- S-Glutaryldihydrolipoamide + CoA <-> Dihydrolipoamide + Glutaryl-CoA mitochondria in the cytosol. Glutaryl CoAdihydrolipoamide S succinyltransferase (EC 2.3.1.61), encoded by k141_31_31. MetaNetX MNXR100213.
- 2 Oxoadipate + H+ + Lipoamide -> S-Glutaryldihydrolipoamide + CO2 in the cytosol. 2 Oxoadipatelipoamde 2 oxidoreductase decarboxylating and acceptor succinylating (EC 1.2.4.2), encoded by k141_31_31. MetaNetX MNXR102246.

Genes: k141_93_366, k141_58_150, k141_31_31